# Cardiolipin Biosynthesis CL(16:0/18:3(9Z,12Z,15Z)/20:4(5Z,8Z,11Z,14Z)/22:1(13Z)) (SMP0098616, PW099639)

Organism: Drosophila melanogaster
Category: Metabolite Pathway / Metabolic

## Description
Cardiolipin (CL) is an important component of the inner mitochondrial membrane where it constitutes about 20% of the total lipid composition. It is essential for the optimal function of numerous enzymes that are involved in mitochondrial energy metabolism (Wikipedia). Cardiolipin biosynthesis occurs mainly in the mitochondria, but there also exists an alternative synthesis route for CDP-diacylglycerol that takes place in the endoplasmic reticulum. This second route may supplement this pathway. All membrane-localized enzymes are coloured dark green in the image. First, dihydroxyacetone phosphate (or glycerone phosphate) from glycolysis is used by the cytosolic enzyme glycerol-3-phosphate dehydrogenase [NAD(+)] to synthesize sn-glycerol 3-phosphate. Second, the mitochondrial outer membrane enzyme glycerol-3-phosphate acyltransferase esterifies an acyl-group to the sn-1 position of sn-glycerol 3-phosphate to form 1-acyl-sn-glycerol 3-phosphate (lysophosphatidic acid or LPA). Third, the enzyme 1-acyl-sn-glycerol-3-phosphate acyltransferase converts LPA into phosphatidic acid (PA or 1,2-diacyl-sn-glycerol 3-phosphate) by esterifying an acyl-group to the sn-2 position of the glycerol backbone. PA is then transferred to the inner mitochondrial membrane to continue cardiolipin synthesis. Fourth, magnesium-dependent phosphatidate cytidylyltransferase catalyzes the conversion of PA into CDP-diacylglycerol. Fifth, CDP-diacylglycerol--glycerol-3-phosphate 3-phosphatidyltransferase synthesizes phosphatidylglycerophosphate (PGP). Sixth, phosphatidylglycerophosphatase and protein-tyrosine phosphatase dephosphorylates PGP to form phosphatidylglycerol (PG). Last, cardiolipin synthase catalyzes the synthesis of cardiolipin by transferring a phosphatidyl group from a second CDP-diacylglycerol to PG. It requires a divalent metal cation cofactor.

## Reactions
1. NADH + Dihydroxyacetone phosphate + Hydrogen Ion => NAD + Glycerol 3-phosphate; catalysed by Glycerol-3-phosphate dehydrogenase [NAD(+)], cytoplasmic (Gpdh)
2. Palmityl-CoA + Glycerol 3-phosphate => Coenzyme A + LPA(16:0/0:0); catalysed by BcDNA.GH07066 (mino)
3. alpha-Linolenoyl-CoA + LPA(16:0/0:0) => Coenzyme A + PA(16:0/18:3(9Z,12Z,15Z)); catalysed by 1-acyl-sn-glycerol-3-phosphate acyltransferase (Agpat1)
4. Transport: PA(16:0/18:3(9Z,12Z,15Z)) [Mitochondrial Outer Membrane] => PA(16:0/18:3(9Z,12Z,15Z)) [Mitochondrial Inner Membrane]
5. PA(16:0/18:3(9Z,12Z,15Z)) + Cytidine triphosphate => CDP-DG(16:0/18:3(9Z,12Z,15Z)) + Pyrophosphate; catalysed by Phosphatidate cytidylyltransferase (CdsA-RA); EC 2.7.7.41
6. CDP-DG(16:0/18:3(9Z,12Z,15Z)) + Glycerol 3-phosphate => Cytidine monophosphate + PGP(16:0/18:3(9Z,12Z,15Z)); catalysed by CDP-diacylglycerol--glycerol-3-phosphate 3-phosphatidyltransferase (PL D); EC 2.7.8.5
7. Water + PGP(16:0/18:3(9Z,12Z,15Z)) => PG(16:0/18:3(9Z,12Z,15Z)) + Phosphate; catalysed by Phosphatidylglycerophosphatase and protein-tyrosine phosphatase 1 (PTPMT1)
8. CDP-DG(20:4(5Z,8Z,11Z,14Z)/22:1(13Z)) + PG(16:0/18:3(9Z,12Z,15Z)) => Cytidine monophosphate + CL(16:0/18:3(9Z,12Z,15Z)/20:4(5Z,8Z,11Z,14Z)/22:1(13Z)); catalysed by Probable cardiolipin synthase (CMP-forming) (CLS)

## Linked pathways
Glycolysis via Dihydroxyacetone phosphate

## Proteins
Phosphatidate cytidylyltransferase (CdsA-RA, B6IDT4); BcDNA.GH07066 (mino, Q9Y137); 1-acyl-sn-glycerol-3-phosphate acyltransferase (Agpat1, Q9VYJ4); Glycerol-3-phosphate dehydrogenase [NAD(+)], cytoplasmic (Gpdh, Q9VML0); CDP-diacylglycerol--glycerol-3-phosphate 3-phosphatidyltransferase (PL D, Q9VE36); Phosphatidylglycerophosphatase and protein-tyrosine phosphatase 1 (PTPMT1, Q9VCI6); Probable cardiolipin synthase (CMP-forming) (CLS, Q9VBN4)

## Metabolites
CDP-DG(16:0/18:3(9Z,12Z,15Z)); CDP-DG(20:4(5Z,8Z,11Z,14Z)/22:1(13Z)); CL(16:0/18:3(9Z,12Z,15Z)/20:4(5Z,8Z,11Z,14Z)/22:1(13Z)); Coenzyme A; Cytidine monophosphate; Cytidine triphosphate; Dihydroxyacetone phosphate; Glycerol 3-phosphate; Hydrogen Ion; LPA(16:0/0:0); NAD; NADH; PA(16:0/18:3(9Z,12Z,15Z)); PG(16:0/18:3(9Z,12Z,15Z)); PGP(16:0/18:3(9Z,12Z,15Z)); Palmityl-CoA; Phosphate; Pyrophosphate; Water; alpha-Linolenoyl-CoA

## References
PMID 21676256, PMID 22409430, PMID 21985965, PMID 10731132, PMID 12537568, PMID 12537572